One subsystem of 1262907.0 (lanl/friendlyNets), a genome-scale metabolic model of Mycoplasma sp. CAG:877: 10 reactions and 8 genes.
The model file names no subsystems; reactions are grouped by the subsystem or pathway that their identifiers have in BiGG, VMH, KEGG or MetaCyc, so a group may be only a fragment of its pathway.

reaction | equation | compartment | EC | gene rule | PMID
ATP:D-ribose 5-phosphotransferase | D-Ribose + ATP -> ADP + H+ + ribose-5-phosphate | cytosol | 2.7.1.15 | CCY79957.1 | -
D-ribose-5-phosphate aldose-ketose-isomerase | ribose-5-phosphate <-> D-Ribulose5-phosphate | cytosol | 5.3.1.6 | CCY78886.1 | -
D-Ribulose-5-phosphate 3-epimerase | D-Ribulose5-phosphate <-> D-Xylulose5-phosphate | cytosol | 5.1.3.1 | CCY79217.1 or CCY78950.1 | -
D-Xylulose 5-phosphate D-glyceraldehyde-3-phosphate-lyase (adding phosphate; acetyl-phosphate-forming) | Phosphate + D-Xylulose5-phosphate -> H2O + Glyceraldehyde3-phosphate + Acetylphosphate | cytosol | 4.1.2.22, 4.1.2.9 | CCY79718.1 | -
Sedoheptulose-7-phosphate:D-glyceraldehyde-3-phosphate glycolaldehyde transferase | Sedoheptulose7-phosphate + Glyceraldehyde3-phosphate <-> ribose-5-phosphate + D-Xylulose5-phosphate | cytosol | 2.2.1.1 | CCY79305.1 | -
ATP:D-ribose-5-phosphate diphosphotransferase | ATP + ribose-5-phosphate <-> PRPP + AMP + H+ | cytosol | 2.7.6.1 | CCY80164.1 | -
D-Ribose 1,5-phosphomutase | Ribose 1-phosphate <-> ribose-5-phosphate | cytosol | 5.4.2.2, 5.4.2.7 | CCY79372.1 | -
2-Deoxy-D-ribose 1-phosphate 1,5-phosphomutase | deoxyribose-1-phosphate <-> deoxyribose-5-phosphate | cytosol | 5.4.2.7 | CCY79372.1 | -
Deoxyribokinase | ADP + H+ + deoxyribose-5-phosphate <-> Thyminose + ATP | cytosol | 2.7.1.15 | CCY79957.1 | -
sedoheptulose-7-phosphate:D-glyceraldehyde-3-phosphate glyceronetransferase | D-fructose-6-phosphate + D-Erythrose4-phosphate -> Glyceraldehyde3-phosphate + Sedoheptulose7-phosphate | cytosol | 2.2.1.2 | - | -

Genes: CCY78886.1, CCY79957.1, CCY79217.1, CCY78950.1, CCY79372.1, CCY80164.1, CCY79718.1, CCY79305.1

Subsystem: Pentose phosphate pathway